One subsystem of Oscillatoria-nigro-viridis (paromita98/RECONSTRUCTION-OF-GENOME-SCALE-METABOLIC-MODEL), a genome-scale metabolic model of an organism or community that the file does not name: 5 reactions.

reaction | equation | compartment | EC | gene rule | PMID
ATP:2-dehydro-3-deoxy-D-gluconate 6-phosphotransferase | ATP + 2-keto-3-deoxygluconate => H+ + ADP + 2-Keto-3-deoxy-6-phosphogluconate | cytosol | 2.7.1.178, 2.7.1.45 | - | -
2-dehydro-3-deoxy-D-gluconate-6-phosphate D-glyceraldehyde-3-phosphate-lyase | 2-Keto-3-deoxy-6-phosphogluconate <=> Pyruvate + Glyceraldehyde3-phosphate | cytosol | 4.1.2.55, 4.1.2.14 | - | -
2-dehydro-3-deoxy-D-galactonate-6-phosphate D-glyceraldehyde-3-phosphate-lyase (pyruvate-forming) | 2-Dehydro-3-deoxy-D-galactonate 6-phosphate <=> Pyruvate + Glyceraldehyde3-phosphate | cytosol | 4.1.2.55, 4.1.2.14 | - | -
D-4-Hydroxy-2-oxoglutarate glyoxylate-lyase | (2R)-2-hydroxy-4-oxopentanedioate <=> Pyruvate + Glyoxalate | cytosol | 4.1.2.55, 4.1.2.14 | - | -
ATP:2-dehydro-3-deoxy-D-gluconate 6-phosphotransferase | ATP + 2-keto-3-deoxygluconate => H+ + ADP + 2-Dehydro-3-deoxy-D-galactonate 6-phosphate | cytosol | 2.7.1.178, 2.7.1.45 | - | -

Subsystem: 3,6-anhydro-alpha-L-galactopyranose degradation